Citric acid cycle in Candidatus Nitrososphaera gargensis Ga9.2
Subsystem of AGORA 1.03 Candidatus Nitrososphaera gargensis Ga9.2, a genome-scale metabolic model of Candidatus Nitrososphaera gargensis Ga9.2. It holds 18 reactions and 17 genes.

- Citrate <=> Isocitrate in the cytosol. Aconitase (EC 4.2.1.3), encoded by unknown genes and g.238840.CDS.2554 and unknown genes.
- cis-Aconitate + H2O <=> Isocitrate in the cytosol. aconitase (half-reaction B, Isocitrate hydro-lyase) (EC 4.2.1.3), encoded by g.238840.CDS.2554 and unknown gene.
- Isocitrate + NAD+ <=> 2-Oxoglutarate + CO2 + NADH in the cytosol. isocitrate dehydrogenase NAD (EC 1.1.1.286, 1.1.1.41), encoded by g.238840.CDS.2688.
- CO2 + Reduced ferredoxin + Succinyl-CoA <=> 2-Oxoglutarate + CoA + Oxidized ferredoxin + H+ in the cytosol. 2-oxoglutarate synthase (rev), encoded by g.238840.CDS.2752 or g.238840.CDS.2107.
- Citrate <=> cis-Aconitate + H2O in the cytosol. aconitase (half-reaction A, Citrate hydro-lyase) (EC 4.2.1.3), encoded by unknown gene and g.238840.CDS.2554.
- Citrate => acetate + Oxaloacetate in the cytosol. Citrate Lyase (EC 4.1.3.6), encoded by g.238840.CDS.750.
- (S)-malate(2-) + NAD+ <=> H+ + NADH + Oxaloacetate in the cytosol. Malate Dehydrogenase (EC 1.1.1.299, 1.1.1.37), encoded by g.238840.CDS.476 or g.238840.CDS.476.
- ITP(3-) + Oxaloacetate => CO2 + IDP(3-) + Phosphoenolpyruvate in the cytosol. ITP oxaloacetate carboxy lyase adding ITP phosphoenolpyruvate forming, irreversible, encoded by g.238840.CDS.1918.
- ATP + Oxaloacetate <=> ADP + CO2 + Phosphoenolpyruvate in the cytosol. phosphoenolpyruvate carboxykinase, encoded by g.238840.CDS.2899.
- Citrate + CoA + H+ <=> Acetyl-CoA + H2O + Oxaloacetate in the cytosol. Oxaloacetate synthase, reversible, encoded by g.238840.CDS.749 or (g.238840.CDS.1601 or g.238840.CDS.2203).
- ATP + Bicarbonate + pyruvate => ADP + H+ + Oxaloacetate + phosphate in the cytosol. pyruvate carboxylase (EC 6.4.1.1), encoded by g.238840.CDS.166.
- FADH2 + Ubiquinone-8 <=> FAD + Ubiquinol-8 in the cytosol. succinate dehyrdogenase, encoded by (g.238840.CDS.2240 and g.238840.CDS.2398) or g.238840.CDS.2522.
- Fumarate + Menaquinol 8 => Menaquinone 8 + Succinate in the cytosol. fumarate reductase, encoded by g.238840.CDS.2240 or unknown genes and g.238840.CDS.2522 and unknown genes or (g.238840.CDS.2398 and g.238840.CDS.2240).
- FAD + Succinate <=> FADH2 + Fumarate in the cytosol. succinate dehydrogenase (EC 1.3.5.1), encoded by g.238840.CDS.2522 or (g.238840.CDS.2240 and unknown gene and g.238840.CDS.2398).
- 2-Demethylmenaquinol 8 + Fumarate => 2-Demethylmenaquinone 8 + Succinate in the cytosol. fumarate reductase (EC 1.3.99.1), encoded by g.238840.CDS.2240 or unknown genes and g.238840.CDS.2522 and unknown genes or (g.238840.CDS.2240 and g.238840.CDS.2398).
- Ubiquinone-8 + Succinate => Fumarate + Ubiquinol-8 in the cytosol. succinate dehydrogenase (irreversible), encoded by g.238840.CDS.2240 or unknown genes and g.238840.CDS.2522 and unknown gene) or (g.238840.CDS.2398 and g.238840.CDS.2240).
- Fumarate + Ubiquinol-8 => Ubiquinone-8 + Succinate in the cytosol. fumarate reductase, no gene assigned.
- ATP + CoA + Succinate <=> ADP + phosphate + Succinyl-CoA in the cytosol. succinyl-CoA synthetase (ADP-forming) (EC 6.2.1.5), encoded by g.238840.CDS.1464 and g.238840.CDS.1006.

Genes: g.238840.CDS.2554, g.238840.CDS.750, g.238840.CDS.2240, g.238840.CDS.2522, g.238840.CDS.2398, g.238840.CDS.2688, g.238840.CDS.476, g.238840.CDS.1918, g.238840.CDS.749, g.238840.CDS.1601, g.238840.CDS.2203, g.238840.CDS.2752, g.238840.CDS.2107, g.238840.CDS.166, g.238840.CDS.2899, g.238840.CDS.1464, g.238840.CDS.1006